Biosynthesis of unsaturated fatty acids in Sulfolobus tokodaii (strain DSM 16993 / JCM 10545 / NBRC 100140 / 7)
Subsystem of Path2Models BMID000000141386, a genome-scale metabolic model of Sulfolobus tokodaii (strain DSM 16993 / JCM 10545 / NBRC 100140 / 7). It holds 3 reactions and 8 genes.
The model assigns no subsystems; reactions are grouped by the KEGG pathway of their KEGG reaction, so a group may be only a fragment of its pathway. Arrows are two-way because the pipeline did not curate directions.

1. R07763, EC 1.1.1.100
   H(+) + 3-Oxostearoyl-[acp] + NADPH <=> 3-Hydroxyoctadecanoyl-[acp] + NADP(+)  (intracellular)
   Genes: STK_RS00380 [ST0070] or fabG [ST1109] or STK_RS07165 [ST1299] or STK_RS10395 [ST1868] or STK_RS12380 [ST2239] or STK_RS12650 [ST2287]

2. R07759, EC 1.1.1.-, 1.1.1.211, 1.1.1.330
   H(+) + 3-oxooctadecanoyl-CoA(4-) + NADPH <=> 3-hydroxyoctadecanoyl-CoA(4-) + NADP(+)  (intracellular)
   Genes: STK_RS00380 [ST0070] or fabG [ST1109] or STK_RS07165 [ST1299] or STK_RS10395 [ST1868] or STK_RS12380 [ST2239] or STK_RS12650 [ST2287]

3. Palmitoyl-CoA hydrolase, EC 3.1.2.2, 3.1.2.22
   H2O + palmitoyl-CoA <=> H(+) + palmitate + CoA  (intracellular)
   Genes: STK_RS06155 [ST1112] or STK_RS07795 [ST1388]